One subsystem of AGORA 1.03 Acinetobacter calcoaceticus PHEA-2, a genome-scale metabolic model of Acinetobacter calcoaceticus PHEA-2: 3 reactions and 3 genes.

- 6,7-dihydrobiopterin + H+ + NADH → NAD+ + 5,6,7,8-tetrahydrobiopterin in the cytosol. 6, 7-Dihydropteridine Reductase (EC 1.5.1.34), encoded by g.3519.peg.1810 or g.3519.peg.93.
- GTP + H2O → 7,8-dihydroneopterin 3-triphosphate(4-) + Formate + H+ in the cytosol. GTP Cyclohydrolase I (EC 3.5.4.16), encoded by 871585.3.peg.1851.
- 6,7-dihydrobiopterin + H+ + NADPH → NADP+ + 5,6,7,8-tetrahydrobiopterin in the cytosol. NADPH:6, 7-Dihydropteridine Oxidoreductase Ec:1.5.1.34, encoded by g.3519.peg.93 or g.3519.peg.1810.

Genes: g.3519.peg.1810, g.3519.peg.93, 871585.3.peg.1851

Subsystem: Tetrahydrobiopterin metabolism